One subsystem of AGORA2 Staphylococcus aureus subsp aureus 118, a genome-scale metabolic model of Staphylococcus aureus subsp aureus 118, version 2.01: 24 reactions and 9 genes.

1. Hydroxybenzoate octaprenyltransferase, EC 2.5.1.39
   4-hydroxybenzoate + all-trans-Octaprenyl diphosphate → 3-Octaprenyl-4-hydroxybenzoate + Diphosphate  (cytosol)

2. Octaprenyl-hydroxybenzoate decarboxylase, EC 4.1.1.-
   3-Octaprenyl-4-hydroxybenzoate + H+ → 2-Octaprenylphenol + CO2  (cytosol)

3. 2-Octaprenylphenol hydroxylase (anaerobic)
   2-Octaprenylphenol + 2 ATP + 3 H2O + NAD+ → 2-Octaprenyl-6-hydroxyphenol + 2 ADP + 3 H+ + NADH + 2 phosphate  (cytosol)

4. 2-octaprenyl-6-hydroxyphenol methylase, EC 2.1.1.222, 2.1.1.64
   2-Octaprenyl-6-hydroxyphenol + S-Adenosyl-L-methionine → 2-Octaprenyl-6-methoxyphenol + S-Adenosyl-L-homocysteine + H+  (cytosol)

5. 2-octaprenyl-6-methoxyphenol hydroxylase (anaerobic), EC 1.14.13.-
   2-Octaprenyl-6-methoxyphenol + 2 ATP + 3 H2O + NAD+ → 2-Octaprenyl-6-methoxy-1,4-benzoquinol + 2 ADP + 3 H+ + NADH + 2 phosphate  (cytosol)

6. 2-Octaprenyl-6-methoxy-benzoquinol methylase, EC 2.1.1.201
   2-Octaprenyl-6-methoxy-1,4-benzoquinol + S-Adenosyl-L-methionine → 2-Octaprenyl-3-methyl-6-methoxy- 1,4-benzoquinol + S-Adenosyl-L-homocysteine + H+  (cytosol)

7. 2-Octaprenyl-3-methyl-6-methoxy-1,4-benzoquinol hydroxylase (anaerobic), EC 1.14.13.-
   2-Octaprenyl-3-methyl-6-methoxy- 1,4-benzoquinol + 2 ATP + 3 H2O + NAD+ → 2-Octaprenyl-3-methyl-5-hydroxy-6-methoxy-1,4-benzoquinol + 2 ADP + 3 H+ + NADH + 2 phosphate  (cytosol)

8. 3-Dimethylubiquinonol 3-methyltransferase, EC 2.1.1.64
   2-Octaprenyl-3-methyl-5-hydroxy-6-methoxy-1,4-benzoquinol + S-Adenosyl-L-methionine → S-Adenosyl-L-homocysteine + H+ + Ubiquinol-8  (cytosol)

9. S-adenosylmethione,2-demthylmenaquinone methyltransferase (menaquinone 7)
   S-Adenosyl-L-homocysteine + Menaquinol 7 + NADP+ → 2-Demethylmenaquinone 7 + S-Adenosyl-L-methionine + NADPH  (cytosol)

10. 1,4-dihydroxy-2-naphthoate polyprenyltransferase, EC 2.5.1.74
   2-Demethylmenaquinone 7 + CO2 + NADH + Diphosphate → 1,4-Dihydroxy-2-naphthoate + all-trans-Heptaprenyl diphosphate + NAD+  (cytosol)

11. 1,4-dihydroxy-2-naphthoate octaprenyltransferase
   1,4-Dihydroxy-2-naphthoate + all-trans-Octaprenyl diphosphate → 2-Demethylmenaquinone 8 + CO2 + H+ + Diphosphate  (cytosol)
   Genes: 1144271.3.594.peg

12. S-adenosylmethione:2-demthylmenaquinone methyltransferase (menaquinone 8)
   2-Demethylmenaquinone 8 + S-Adenosyl-L-methionine ⇌ S-Adenosyl-L-homocysteine + H+ + Menaquinone 8  (cytosol)
   Genes: 1144271.3.2323.peg

13. 1,4-dihydroxy-2-naphthoate octaprenyltransferase, EC 2.5.1.74
   1,4-Dihydroxy-2-naphthoate + H+ + all-trans-Octaprenyl diphosphate → 2-Demethylmenaquinol 8 + CO2 + Diphosphate  (cytosol)

14. S-adenosylmethione:2-demthylmenaquinole methyltransferase (menaquinone 8), EC 2.1.1.163
   2-Demethylmenaquinol 8 + S-Adenosyl-L-methionine → S-Adenosyl-L-homocysteine + H+ + Menaquinol 8  (cytosol)

15. 2 succinyl 6 hydroxy 2 4 cyclohexadiene 1 carboxylate synthase, EC 4.2.99.20, 2.2.1.9
   2-Oxoglutarate + H+ + Isochorismate ⇌ 2-Succinyl-6-hydroxy-2,4-cyclohexadiene-1-carboxylate + CO2 + Pyruvate  (cytosol)

16. O-succinylbenzoate-CoA synthase, EC 4.2.1.-
   2-Succinyl-6-hydroxy-2,4-cyclohexadiene-1-carboxylate → H2O + o-Succinylbenzoate  (cytosol)
   Genes: 1144271.3.1536.peg

17. o-succinylbenzoate-CoA ligase, EC 6.2.1.26
   ATP + CoA + o-Succinylbenzoate → AMP + Diphosphate + O-Succinylbenzoyl-CoA  (cytosol)
   Genes: 1144271.3.1535.peg

18. 1,4-dihydroxy-2-naphthoyl-CoA synthase
   H+ + O-Succinylbenzoyl-CoA → 1,4-Dihydroxy-2-naphthoyl-CoA + H2O  (cytosol)
   Genes: OOI_RS0103205

19. 1,4-dihydroxy-2-naphthoyl-CoA hydrolase
   1,4-Dihydroxy-2-naphthoyl-CoA + H2O → CoA + 1,4-Dihydroxy-2-naphthoate + H+  (cytosol)

20. naphthoate synthase, EC 4.1.3.36
   O-Succinylbenzoyl-CoA → CoA + 1,4-Dihydroxy-2-naphthoate  (cytosol)
   Genes: 1144271.3.598.peg

21. 4-hydroxybenzoate:pyruvate ligase, reversible
   4-hydroxybenzoate + Pyruvate ⇌ chorismate  (cytosol)

22. isochorismate synthase, EC 5.4.99.6
   chorismate ⇌ Isochorismate  (cytosol)
   Genes: 1144271.3.595.peg

23. 2-succinyl-5-enolpyruvyl-6-hydroxy-3-cyclohexene-1-carboxylic-acid synthase, EC 2.2.1.9
   2-Oxoglutarate + H+ + Isochorismate → 2-Succinyl-5-enolpyruvyl-6-hydroxy-3-cyclohexene-1-carboxylate + CO2  (cytosol)
   Genes: 1144271.3.596.peg

24. 2-succinyl-6-hydroxy-2,4-cyclohexadiene-1-carboxylate synthase, EC 4.2.99.20
   2-Succinyl-5-enolpyruvyl-6-hydroxy-3-cyclohexene-1-carboxylate → 2-Succinyl-6-hydroxy-2,4-cyclohexadiene-1-carboxylate + Pyruvate  (cytosol)
   Genes: 1144271.3.597.peg

Subsystem: Ubiquinone and other terpenoid-quinone biosynthesis